Path2Models BMID000000142691: Novobiocin biosynthesis
Organism: Synechococcus sp. (strain ATCC 27167 / PCC 6312)
1 reaction and 2 genes.
The model assigns no subsystems; reactions are grouped by the KEGG pathway of their KEGG reaction, so a group may be only a fragment of its pathway. Arrows are two-way because the pipeline did not curate directions.

reaction | equation | compartment | EC | gene rule | PMID
L-tyrosine:2-oxoglutarate aminotransferase | 2-oxoglutarate + L-tyrosine zwitterion <-> 3-(4-hydroxyphenyl)pyruvate + L-glutamate | intracellular | 2.6.1.1, 2.6.1.5, 2.6.1.57, 2.6.1.9 | Syn6312_1480 or Syn6312_1610 | -